One subsystem of iLJ478 (SBRG/bigg_models_data), a genome-scale metabolic model of Thermotoga maritima MSB8: 31 reactions and 14 genes.

1. cytidylate kinase (CMP), EC 2.7.4.14, 2.7.4.25
   ATP + CMP ⇌ ADP + CDP  (cytosol)
   Genes: TM_1443

2. nucleoside-diphosphate kinase (ATP:UDP), EC 2.7.4.6
   ATP + UDP ⇌ ADP + UTP  (cytosol)

3. CTP synthase (glutamine), EC 6.3.4.2
   ATP + L-Glutamine + H2O + UTP → ADP + CTP + L-Glutamate + 2 H+ + Phosphate  (cytosol)
   Genes: TM_0803

4. Nucleoside triphosphate pyrophosphorylase (ctp), EC 3.6.1.65, 3.6.1.8, 3.6.1.9
   CTP + H2O → CMP + H+ + Diphosphate  (cytosol)
   Genes: TM_0913

5. ribonucleoside-triphosphate reductase (CTP), EC 1.17.4.2
   CTP + Reduced thioredoxin → dCTP + H2O + Oxidized thioredoxin  (cytosol)
   Genes: TM_0385

6. nucleoside-diphosphate kinase (ATP:dCDP), EC 2.7.4.6
   ATP + dCDP ⇌ ADP + dCTP  (cytosol)

7. Nucleoside triphosphate pyrophosphorylase (dctp), EC 3.6.1.12, 3.6.1.65, 3.6.1.9
   dCTP + H2O → dCMP + H+ + Diphosphate  (cytosol)
   Genes: TM_0913

8. cytidylate kinase (dCMP), EC 2.7.4.13, 2.7.4.14, 2.7.4.25
   ATP + dCMP ⇌ ADP + dCDP  (cytosol)
   Genes: TM_1443

9. dCMP deaminase, EC 3.5.4.12
   dCMP + H+ + H2O ⇌ dUMP + Ammonium  (cytosol)
   Genes: TM_0404

10. 5'-nucleotidase (dUMP), EC 3.1.3.5, 3.1.3.89
   dUMP + H2O → Deoxyuridine + Phosphate  (cytosol)
   Genes: TM_1662

11. deoxyuridine kinase (ATP:Deoxyuridine), EC 2.7.1.145, 2.7.1.21
   ATP + Deoxyuridine → ADP + dUMP + H+  (cytosol)
   Genes: TM_0401

12. thymidylate synthase (FAD dependent), EC 2.1.1.148
   dUMP + H+ + 5,10-Methylenetetrahydrofolate + NADPH → dTMP + NADP+ + 5,6,7,8-Tetrahydrofolate  (cytosol)
   Genes: TM_0449

13. dTMP kinase, EC 2.7.4.12, 2.7.4.13, 2.7.4.9
   ATP + dTMP ⇌ ADP + dTDP  (cytosol)
   Genes: TM_1099

14. nucleoside-diphosphate kinase (ATP:dTDP), EC 2.7.4.6
   ATP + dTDP ⇌ ADP + dTTP  (cytosol)

15. Nucleoside triphosphate pyrophosphorylase (dttp), EC 3.6.1.19, 3.6.1.9
   dTTP + H2O → dTMP + H+ + Diphosphate  (cytosol)
   Genes: TM_0913

16. 5'-nucleotidase (dTMP), EC 3.1.3.35, 3.1.3.5, 3.1.3.89
   dTMP + H2O → Phosphate + Thymidine  (cytosol)
   Genes: TM_1662

17. thymidine kinase (ATP:thymidine), EC 2.7.1.145, 2.7.1.21
   ATP + Thymidine → ADP + dTMP + H+  (cytosol)
   Genes: TM_0401

18. thymidine phosphorylase, EC 2.4.2.2, 2.4.2.4
   Phosphate + Thymidine ⇌ 2-Deoxy-D-ribose 1-phosphate + Thymine  (cytosol)
   Genes: TM_1653

19. uridylate kinase (dUMP), EC 2.7.4.13, 2.7.4.4, 2.7.4.9
   ATP + dUMP ⇌ ADP + dUDP  (cytosol)
   Genes: TM_1443

20. 5'-nucleotidase (dCMP), EC 3.1.3.5, 3.1.3.89
   dCMP + H2O → Deoxycytidine + Phosphate  (cytosol)
   Genes: TM_1662

21. Nucleoside triphosphate pyrophosphorylase (utp), EC 3.6.1.8, 3.6.1.9
   H2O + UTP → H+ + Diphosphate + UMP  (cytosol)
   Genes: TM_0913

22. 5'-nucleotidase (UMP), EC 3.1.3.5
   H2O + UMP → Phosphate + Uridine  (cytosol)
   Genes: TM_1662 or TM_1878

23. uridine kinase (ATP:Uridine), EC 2.7.1.213, 2.7.1.48
   ATP + Uridine → ADP + H+ + UMP  (cytosol)
   Genes: TM_0751

24. uridine kinase (GTP:Uridine), EC 2.7.1.48
   GTP + Uridine → GDP + H+ + UMP  (cytosol)
   Genes: TM_0751

25. ribonucleoside-triphosphate reductase (UTP), EC 1.17.4.2
   Reduced thioredoxin + UTP → dUTP + H2O + Oxidized thioredoxin  (cytosol)
   Genes: TM_0385

26. dUTP diphosphatase, EC 3.6.1.-, 3.6.1.23, 3.6.1.9
   dUTP + H2O → dUMP + H+ + Diphosphate  (cytosol)
   Genes: TM_0913

27. 5'-nucleotidase (CMP), EC 3.1.3.5, 3.1.3.91
   CMP + H2O → Cytidine + Phosphate  (cytosol)
   Genes: TM_1662 or TM_1878

28. cytidine deaminase, EC 3.5.4.5
   Cytidine + H+ + H2O → Ammonium + Uridine  (cytosol)
   Genes: TM_0846

29. cytidine kinase (GTP), EC 2.7.1.213, 2.7.1.48
   Cytidine + GTP → CMP + GDP + H+  (cytosol)
   Genes: TM_0751

30. pyrimidine-nucleoside phosphorylase (cytosine), EC 2.4.2.2
   Cytosine + alpha-D-Ribose 1-phosphate → Cytidine + Phosphate  (cytosol)
   Genes: TM_1653

31. uracil phosphoribosyltransferase, EC 2.4.2.9
   5-Phospho-alpha-D-ribose 1-diphosphate + Uracil → Diphosphate + UMP  (cytosol)
   Genes: TM_0721

Subsystem: Pyrimidine Metabolism